Pathway: Biosynthesis of cofactors - Leptogranulimonas caecicola
KEGG pathway lcal01240
Organism: Leptogranulimonas caecicola (Prokaryotes > Bacteria > Actinomycetota > Leptogranulimonas)
Genes are placed on KEGG's reference pathway by orthology. The organism may not use every step.
Class: Pathway map

De novo pyrimidine biosynthesis, glutamine (+ PRPP) => UMP (module M00051, partly present)
(1) L-Glutamine => Carbamoyl phosphate. 2 ATP + L-Glutamine + HCO3- + H2O <=> 2 ADP + Orthophosphate + L-Glutamate + Carbamoyl phosphate (R00575, EC 6.3.5.5). Catalysed by carbamoyl-phosphate synthase large subunit: ATTO_05770; carbamoyl-phosphate synthase small subunit: carA (ATTO_05780).
(2) Carbamoyl phosphate => N-Carbamoyl-L-aspartate. Carbamoyl phosphate + L-Aspartate <=> Orthophosphate + N-Carbamoyl-L-aspartate (R01397, EC 2.1.3.2). Catalysed by aspartate carbamoyltransferase catalytic subunit: pyrB (ATTO_07800).
(3) N-Carbamoyl-L-aspartate => (S)-Dihydroorotate. (S)-Dihydroorotate + H2O <=> N-Carbamoyl-L-aspartate (R01993, EC 3.5.2.3). Catalysed by dihydroorotase: pyrC (ATTO_07810).
(4) (S)-Dihydroorotate => Orotate. (S)-Dihydroorotate + NAD+ <=> Orotate + H+ + NADH (R01869, EC 1.3.1.14). Catalysed by dihydroorotate dehydrogenase (NAD+) catalytic subunit: pyrD (ATTO_07830).
(5) Orotate + 5-Phospho-alpha-D-ribose 1-diphosphate => Orotidine 5'-phosphate. Orotidine 5'-phosphate + Diphosphate <=> Orotate + 5-Phospho-alpha-D-ribose 1-diphosphate (R01870, EC 2.4.2.10). Catalysed by orotate phosphoribosyltransferase: pyrE (ATTO_07850).
(6) Orotidine 5'-phosphate => UMP. Orotidine 5'-phosphate <=> UMP + CO2 (R00965, EC 4.1.1.23). Catalysed by orotidine-5'-phosphate decarboxylase: pyrF (ATTO_07840).

Adenine ribonucleotide biosynthesis, IMP => ADP,ATP (module M00049, partly present)
(1) IMP => N6-(1,2-Dicarboxyethyl)-AMP. GTP + IMP + L-Aspartate <=> GDP + Orthophosphate + N6-(1,2-Dicarboxyethyl)-AMP (R01135, EC 6.3.4.4). Catalysed by adenylosuccinate synthase: purA (ATTO_00230).
(2) N6-(1,2-Dicarboxyethyl)-AMP => AMP. N6-(1,2-Dicarboxyethyl)-AMP <=> Fumarate + AMP (R01083, EC 4.3.2.2). Catalysed by adenylosuccinate lyase: ATTO_16960.
(3) AMP => ADP. ATP + AMP <=> 2 ADP (R00127, EC 2.7.4.3). Catalysed by adenylate kinase: adk (ATTO_04980).
(4) ADP => ATP. Reaction R00331. No gene is listed for this step.

Pyrimidine ribonucleotide biosynthesis, UMP => UDP/UTP,CDP/CTP (module M00052, partly present)
(1) UMP <=> UDP. ATP + UMP <=> ADP + UDP (R00158, EC 2.7.4.22). Catalysed by uridylate kinase: pyrH (ATTO_09930).
(2) UDP <=> UTP. Reaction R00156. No gene is listed for this step.
(3) UTP => CTP. ATP + UTP + Ammonia <=> ADP + Orthophosphate + CTP (R00571, EC 6.3.4.2). Catalysed by CTP synthase: pyrG (ATTO_11110). Alternatively: ATP + UTP + L-Glutamine + H2O <=> ADP + Orthophosphate + CTP + L-Glutamate (R00573, EC 6.3.4.2). Catalysed by CTP synthase: pyrG.
(4) CTP <=> CDP. Reaction R00570. No gene is listed for this step.

C1-unit interconversion, prokaryotes (module M00140, partly present)
(1) Tetrahydrofolate => 5,10-Methylenetetrahydrofolate. Reaction R00945. No gene is listed for this step.
(2) 5,10-Methylenetetrahydrofolate <=> 5,10-Methenyltetrahydrofolate. 5,10-Methylenetetrahydrofolate + NADP+ <=> 5,10-Methenyltetrahydrofolate + NADPH (R01220, EC 1.5.1.5). Catalysed by methylenetetrahydrofolate dehydrogenase (NADP+) / methenyltetrahydrofolate cyclohydrolase: folD (ATTO_10820).
(3) 5,10-Methenyltetrahydrofolate <=> 10-Formyltetrahydrofolate. 5,10-Methenyltetrahydrofolate + H2O <=> 10-Formyltetrahydrofolate + H+ (R01655, EC 3.5.4.9). Catalysed by methylenetetrahydrofolate dehydrogenase (NADP+) / methenyltetrahydrofolate cyclohydrolase: folD.
(4) 10-Formyltetrahydrofolate => Tetrahydrofolate. Tetrahydrofolate + Formate + ATP <=> ADP + Orthophosphate + 10-Formyltetrahydrofolate (R00943, EC 6.3.4.3). Catalysed by formate--tetrahydrofolate ligase: fhs (ATTO_13300).

NAD biosynthesis, aspartate => quinolinate => NAD (module M00115, partly present)
(1) L-Aspartate => Iminoaspartate. Reaction R00481 or R07410 or R07407. No gene is listed for this step.
(2) Iminoaspartate => Quinolinate. Reaction R04292. No gene is listed for this step.
(3) Quinolinate => Nicotinate D-ribonucleotide. Nicotinate D-ribonucleotide + Diphosphate + CO2 <=> Quinolinate + 5-Phospho-alpha-D-ribose 1-diphosphate (R03348, EC 2.4.2.19). Catalysed by nicotinate-nucleotide pyrophosphorylase (carboxylating): ATTO_03790.
(4) Nicotinate D-ribonucleotide => Deamino-NAD+. ATP + Nicotinate D-ribonucleotide <=> Diphosphate + Deamino-NAD+ (R03005, EC 2.7.7.18). Catalysed by nicotinate-nucleotide adenylyltransferase: ATTO_10170.
(5) Deamino-NAD+ => NAD+. ATP + Deamino-NAD+ + L-Glutamine + H2O <=> AMP + Diphosphate + NAD+ + L-Glutamate (R00257, EC 6.3.5.1). Catalysed by NAD+ synthase (glutamine-hydrolysing): nadE_2 (ATTO_15890).

Further reactions
* L-Glutamate => L-Glutamyl-tRNA(Glu). tRNA(Glu) + L-Glutamate + ATP <=> L-Glutamyl-tRNA(Glu) + Diphosphate + AMP (R05578, EC 6.1.1.17). Catalysed by glutamyl-tRNA synthetase: gltX (ATTO_06760), gluQ (ATTO_16730).
* D-Fructose 6-phosphate => D-Mannose 6-phosphate. D-Mannose 6-phosphate <=> D-Fructose 6-phosphate (R00772, EC 5.3.1.8). Catalysed by mannose-6-phosphate isomerase: pmi_1 (ATTO_01500), manA (ATTO_10700).
* Dihydrofolate <=> Tetrahydrofolate. Tetrahydrofolate + NAD+ <=> Dihydrofolate + NADH + H+ (R00936, EC 1.5.1.3). Catalysed by dihydrofolate reductase: ATTO_11450.
* Dihydrofolate <=> Tetrahydrofolate. Tetrahydrofolate + NADP+ <=> Dihydrofolate + NADPH + H+ (R00939, EC 1.5.1.3). Catalysed by dihydrofolate reductase: ATTO_11450.
* D-Glucose 1-phosphate => UDP-glucose. UTP + D-Glucose 1-phosphate <=> Diphosphate + UDP-glucose (R00289, EC 2.7.7.9). Catalysed by UTP--glucose-1-phosphate uridylyltransferase: galU (ATTO_02050).
* 2-Oxo-3-hydroxy-4-phosphobutanoate <=> O-Phospho-4-hydroxy-L-threonine. O-Phospho-4-hydroxy-L-threonine + 2-Oxoglutarate <=> 2-Oxo-3-hydroxy-4-phosphobutanoate + L-Glutamate (R05085, EC 2.6.1.52). Catalysed by phosphoserine aminotransferase: ATTO_13130.
* D-4'-Phosphopantothenate => (R)-4'-Phosphopantothenoyl-L-cysteine. CTP + D-4'-Phosphopantothenate + L-Cysteine <=> CMP + Diphosphate + (R)-4'-Phosphopantothenoyl-L-cysteine (R04231, EC 6.3.2.5). Catalysed by phosphopantothenoylcysteine decarboxylase / phosphopantothenate---cysteine ligase: coaBC (ATTO_07140).
* (R)-4'-Phosphopantothenoyl-L-cysteine => Pantetheine 4'-phosphate. (R)-4'-Phosphopantothenoyl-L-cysteine <=> Pantetheine 4'-phosphate + CO2 (R03269, EC 4.1.1.36). Catalysed by phosphopantothenoylcysteine decarboxylase / phosphopantothenate---cysteine ligase: coaBC.
* Pantetheine 4'-phosphate => Dephospho-CoA. ATP + Pantetheine 4'-phosphate <=> Diphosphate + Dephospho-CoA (R03035, EC 2.7.7.3). Catalysed by pantetheine-phosphate adenylyltransferase: coaD (ATTO_07370).
* L-Valine <=> 3-Methyl-2-oxobutanoic acid. L-Valine + 2-Oxoglutarate <=> 3-Methyl-2-oxobutanoic acid + L-Glutamate (R01214, EC 2.6.1.42). Catalysed by branched-chain amino acid aminotransferase: ilvE (ATTO_14150).
* Pantothenate => D-4'-Phosphopantothenate. ATP + Pantothenate <=> ADP + D-4'-Phosphopantothenate (R03018, EC 2.7.1.33). Catalysed by type III pantothenate kinase: coaX (ATTO_01850).
* 3-Aminopropanal => beta-Alanine. 3-Aminopropanal + NAD+ + H2O <=> beta-Alanine + NADH + H+ (R00904, EC 1.2.1.3). Catalysed by aldehyde dehydrogenase (NAD+): ATTO_16330.
* GTP => 7,8-Dihydroneopterin 3'-triphosphate. GTP + H2O <=> 7,8-Dihydroneopterin 3'-triphosphate + Formate (R00424, EC 3.5.4.16). Catalysed by GTP cyclohydrolase IA: folE (ATTO_01820).
* 7,8-Dihydroneopterin 3'-triphosphate => 6-Pyruvoyltetrahydropterin. 7,8-Dihydroneopterin 3'-triphosphate <=> 6-Pyruvoyltetrahydropterin + Triphosphate (R04286, EC 4.2.3.12). Catalysed by 6-pyruvoyltetrahydropterin/6-carboxytetrahydropterin synthase: ATTO_06150.
* Dihydrofolate <=> Folate. Dihydrofolate + NAD+ <=> Folate + NADH + H+ (R02235, EC 1.5.1.3). Catalysed by dihydrofolate reductase: ATTO_11450.
* Folate => Tetrahydrofolate. Tetrahydrofolate + 2 NAD+ <=> Folate + 2 NADH + 2 H+ (R00937, EC 1.5.1.3). Catalysed by dihydrofolate reductase: ATTO_11450.
* Folate => Tetrahydrofolate. Tetrahydrofolate + 2 NADP+ <=> Folate + 2 NADPH + 2 H+ (R00940, EC 1.5.1.3). Catalysed by dihydrofolate reductase: ATTO_11450.
* Dihydrofolate <=> Folate. Dihydrofolate + NADP+ <=> Folate + NADPH + H+ (R02236, EC 1.5.1.3). Catalysed by dihydrofolate reductase: ATTO_11450.
* Pyridoxal <=> Pyridoxal phosphate. ATP + Pyridoxal <=> ADP + Pyridoxal phosphate (R00174, EC 2.7.1.35). Catalysed by pyridoxine kinase: ATTO_00340.
* L-Methionine => S-Adenosyl-L-methionine. Orthophosphate + Diphosphate + S-Adenosyl-L-methionine <=> ATP + L-Methionine + H2O (R00177, EC 2.5.1.6). Catalysed by S-adenosylmethionine synthetase: metK (ATTO_06790).
* Nicotinate => Nicotinate D-ribonucleotide. Nicotinate D-ribonucleotide + Diphosphate + ADP + Orthophosphate <=> Nicotinate + 5-Phospho-alpha-D-ribose 1-diphosphate + ATP + H2O + H+ (R01724, EC 6.3.4.21). Catalysed by nicotinate phosphoribosyltransferase: ATTO_12130.
* Pyridoxine <=> Pyridoxine phosphate. ATP + Pyridoxine <=> ADP + Pyridoxine phosphate (R01909, EC 2.7.1.35). Catalysed by pyridoxine kinase: ATTO_00340.
* 7,8-Dihydrobiopterin => Tetrahydrobiopterin. Tetrahydrobiopterin + NADP+ <=> 7,8-Dihydrobiopterin + NADPH + H+ (R11765, EC 1.5.1.3). Catalysed by dihydrofolate reductase: ATTO_11450.
